Lysine biosynthesis - Cellulomonas sp. ATA003
KEGG pathway cela00300
Organism: Cellulomonas sp. ATA003 (Prokaryotes > Bacteria > Actinomycetota > Cellulomonas)
The steps and any description are KEGG's general ones. This genome's genes are matched to them by orthology.
Only part of this genome's gene assignments is listed here.
Class: Metabolism > Amino acid metabolism

Reactions:
L-Aspartate 4-semialdehyde => (2S,4S)-4-Hydroxy-2,3,4,5-tetrahydrodipicolinate. L-Aspartate 4-semialdehyde + Pyruvate <=> (2S,4S)-4-Hydroxy-2,3,4,5-tetrahydrodipicolinate + H2O (R10147, EC 4.3.3.7). Catalysed by 4-hydroxy-tetrahydrodipicolinate synthase: dapA (REH70_14380).
(2S,4S)-4-Hydroxy-2,3,4,5-tetrahydrodipicolinate => 2,3,4,5-Tetrahydrodipicolinate. 2,3,4,5-Tetrahydrodipicolinate + NAD+ + H2O <=> (2S,4S)-4-Hydroxy-2,3,4,5-tetrahydrodipicolinate + NADH + H+ (R04198, EC 1.17.1.8). Catalysed by 4-hydroxy-tetrahydrodipicolinate reductase: dapB (REH70_14425).
(2S,4S)-4-Hydroxy-2,3,4,5-tetrahydrodipicolinate => 2,3,4,5-Tetrahydrodipicolinate. 2,3,4,5-Tetrahydrodipicolinate + NADP+ + H2O <=> (2S,4S)-4-Hydroxy-2,3,4,5-tetrahydrodipicolinate + NADPH + H+ (R04199, EC 1.17.1.8). Catalysed by 4-hydroxy-tetrahydrodipicolinate reductase: dapB.
2,3,4,5-Tetrahydrodipicolinate => N-Succinyl-2-L-amino-6-oxoheptanedioate. Succinyl-CoA + 2,3,4,5-Tetrahydrodipicolinate + H2O <=> CoA + N-Succinyl-2-L-amino-6-oxoheptanedioate (R04365, EC 2.3.1.117). Catalysed by 2,3,4,5-tetrahydropyridine-2,6-dicarboxylate N-succinyltransferase: dapD (REH70_15185).
